output_orthofinder_from_IAI1 (PaulineGHG/aucomana): L-isoleucine biosynthesis III
Organism: an organism or community that the file does not name
4 reactions and 9 genes.

- H+ + pyruvate + 2-oxobutanoate → (S)-2-aceto-2-hydroxybutanoate + CO2 in the cytosol. 2-aceto-2-hydroxy-butyrate synthase, encoded by (EC042_4026) or (EC042_4025) or (EC042_0079) or (EC042_4147) or (EC042_0080) or (EC042_4146).
- H+ + (S)-2-aceto-2-hydroxybutanoate + NADPH → (R)-2,3-dihydroxy-3-methylpentanoate + NADP+ in the cytosol. ketol-acid reductoisomerase, NAD(P)-binding, encoded by EC042_4152.
- (R)-2,3-dihydroxy-3-methylpentanoate → H2O + (3S)-3-methyl-2-oxopentanoate in the cytosol. 2,3-Dihydroxy-3-methylvalerate dehydratase, encoded by EC042_4149.
- L-isoleucine + 2-oxoglutarate ⇌ L-glutamate + (3S)-3-methyl-2-oxopentanoate in the cytosol. branched-chain amino-acid aminotransferase, encoded by EC042_4148.

Genes: EC042_4152, EC042_4026, EC042_4025, EC042_0079, EC042_4147, EC042_0080, EC042_4146, EC042_4148, EC042_4149